Nitrogen metabolism in an organism or community that the file does not name
Subsystem of E. coli iJR904 (bioasp/meneco-pp), a genome-scale metabolic model of an organism or community that the file does not name. It holds 14 reactions.
The model file names no subsystems; reactions are grouped by the subsystem or pathway that their identifiers have in BiGG, VMH, KEGG or MetaCyc, so a group may be only a fragment of its pathway.

1. 4-(2-Aminoethyl)-1,2-benzenediol:oxygen oxidoreductase(deaminating)(flavin-containing) (42A12BOOXpp), EC 1.4.3.21, 1.4.3.4, 1.4.9.2
   Dopamine + H2O + O2 => Hydrogen peroxide + 3,4-Dihydroxyphenylacetaldehyde + Ammonium  (periplasm)

2. Allantoinase (ALLTN), EC 3.5.2.5
   Allantoin + H2O => H+ + Allantoate  (cytosol)

3. Carbamate kinase (CBMKr), EC 2.7.2.2
   ATP C10H12N5O13P3 + CO2 + Ammonium <=> ADP C10H12N5O10P2 + 2 H+ + Carbamoyl phosphate  (cytosol)

4. Cyanate aminohydrolase (CYNTAH), EC 4.2.1.104
   Cyanate + 3 H+ + Bicarbonate => 2 CO2 + Ammonium  (cytosol)

5. NADH:flavorubredoxin oxidoreductase (NHFRBO), EC 1.7.1.14
   H+ + Nicotinamide adenine dinucleotide - reduced + 2 Nitric oxide => H2O + Nicotinamide adenine dinucleotide + Nitrous oxide  (cytosol)

6. Nitrate reductase (Ubiquinol-8) (NO3R1bpp)
   Nitrate [periplasm] + Ubiquinol-8 [cytosol] => Nitrite [periplasm] + Ubiquinone-8 [cytosol] + H2O [periplasm]

7. Nitrite Reductase (Ubiquinole-8, periplasm) (NTRIR3pp)
   2 H+ [periplasm] + Nitrite [periplasm] + 3 Ubiquinol-8 [cytosol] => Ammonium [periplasm] + 3 Ubiquinone-8 [cytosol] + 2 H2O [periplasm]

8. Nitrate reductase (Menaquinol-8) (periplasm) (NO3R2bpp), EC 1.7.99.4
   Menaquinol 8 [cytosol] + Nitrate [periplasm] => Menaquinone 8 [cytosol] + Nitrite [periplasm] + H2O [periplasm]

9. Nitric oxide dioxygenase (NODOx), EC 1.14.12.17
   Nicotinamide adenine dinucleotide - reduced + 2 Nitric oxide + 2 O2 => H+ + 2 Nitrate + Nicotinamide adenine dinucleotide  (cytosol)

10. Nitric oxide dioxygenase (NODOy), EC 1.14.12.17
   Nicotinamide adenine dinucleotide phosphate - reduced + 2 Nitric oxide + 2 O2 => Nicotinamide adenine dinucleotide phosphate + H+ + 2 Nitrate  (cytosol)

11. Oxamate transcarbamoylase (OXAMTC), EC 2.1.3.5
   Oxalureate + Phosphate => Carbamoyl phosphate + Oxamate  (cytosol)

12. Phenethylamine oxidase (PEAMNOpp), EC 1.4.3.21, 1.4.3.22, 1.4.3.4
   H2O + O2 + Phenethylamine => Phenylacetaldehyde + Hydrogen peroxide + Ammonium  (periplasm)

13. Tyramine:oxygen oxidoreductase(deaminating)(flavin-containing) (periplasm) (TYROXDApp), EC 1.4.3.21, 1.4.3.22, 1.4.3.4
   H2O + O2 + Tyramine => 4-Hydroxyphenylacetaldehyde + Hydrogen peroxide + Ammonium  (periplasm)

14. Ureidoglycolate hydrolase (UGLYCH), EC 3.5.1.116, 3.5.3.19
   H2O + 2 H+ + (-)-Ureidoglycolate => CO2 + 2 Ammonium + Glyoxylate  (cytosol)